Path2Models BMID000000142582: Phenylalanine, tyrosine and tryptophan biosynthesis
Organism: Bartonella quintana RM-11
21 reactions and 10 genes.
The model assigns no subsystems; reactions are grouped by the KEGG pathway of their KEGG reaction, so a group may be only a fragment of its pathway. Arrows are two-way because the pipeline did not curate directions.

reaction | equation | compartment | EC | gene rule | PMID
MNXR1486_i: Phosphoenolpyruvate:D-erythrose-4-phosphate C-(1-carboxyvinyl)transferase (phosphate hydrolysing, 2-carboxy-2-oxoethyl-forming) | H2O + D-erythrose 4-phosphate(2-) + phosphoenolpyruvate <-> 7-phospho-2-dehydro-3-deoxy-D-arabino-heptonate + phosphate | intracellular | 2.5.1.54, 4.1.2.15 | RM11_0642 | -
MNXR1594_i: 2-Dehydro-3-deoxy-D-arabino-heptonate 7-phosphate phosphate-lyase (cyclyzing) | (-)-3-dehydroquinate + phosphate <-> 7-phospho-2-dehydro-3-deoxy-D-arabino-heptonate | intracellular | 4.2.3.4, 4.6.1.3 | RM11_1223 | -
MNXR1160_i: 5-O-(1-Carboxyvinyl)-3-phosphoshikimate phosphate-lyase (chorismate-forming) | chorismate(2-) + phosphate <-> 5-O-(1-carboxylatovinyl)-3-phosphonatoshikimate | intracellular | 4.2.3.5 | RM11_0337 | -
MNXR4464_i: Phosphoenolpyruvate:3-phosphoshikimate 5-O-(1-carboxyvinyl)-transferase | 3-phosphoshikimate + phosphoenolpyruvate <-> 5-O-(1-carboxylatovinyl)-3-phosphonatoshikimate + phosphate | intracellular | 2.5.1.19 | RM11_0084 | -
MNXR1159_i: Chorismate pyruvatemutase | chorismate(2-) <-> prephenate | intracellular | 5.4.99.5 | RM11_1189 | -
MNXR4402_i: Prephenate:NAD+ oxidoreductase(decarboxylating) | prephenate + NAD(+) <-> NADH(2-) + CO(2) + 3-(4-hydroxyphenyl)pyruvate | intracellular | 1.3.1.12, 1.3.1.43, 1.3.1.52 | RM11_1208 | -
MNXR32524_i: L-tyrosine:2-oxoglutarate aminotransferase | 2-oxoglutarate + L-tyrosine zwitterion <-> 3-(4-hydroxyphenyl)pyruvate + L-glutamate | intracellular | 2.6.1.1, 2.6.1.5, 2.6.1.57, 2.6.1.9 | RM11_0874 | -
MNXR4403_i: Prephenate:NADP+ oxidoreductase(decarboxylating) | CO(2) + 3-(4-hydroxyphenyl)pyruvate + NADPH <-> NADP(+) + prephenate | intracellular | 1.3.1.13, 1.3.1.43 | RM11_1208 | -
MNXR55917_i: Shikimate:NADP+ 3-oxidoreductase | H(+) + NADPH + 3-Dehydroshikimate <-> NADP(+) + shikimate | intracellular | 1.1.1.25, 1.1.1.282 | RM11_0003 | -
MNXR8606_i: L-arogenate:NADP+ oxidoreductase | CO(2) + NADPH + L-tyrosine zwitterion <-> NADP(+) + L-arogenate(1-) | intracellular | 1.3.1.43, 1.3.1.78, 1.3.1.79 | RM11_1208 | -
MNXR7251_i: L-arogenate:NAD+ oxidoreductase | NADH(2-) + CO(2) + L-tyrosine zwitterion <-> L-arogenate(1-) + NAD(+) | intracellular | 1.3.1.43, 1.3.1.79 | RM11_1208 | -
MNXR7121_i: L-phenylalanine:NAD+ oxidoreductase (deaminating) | H2O + NAD(+) + L-phenylalanine <-> H(+) + NADH(2-) + NH4(+) + keto-phenylpyruvate | intracellular | 1.4.1.20, 1.4.1.9 | RM11_0874 | -
MNXR56274_i: shikimate:NAD+ 3-oxidoreductase | H(+) + NADH(2-) + 3-Dehydroshikimate <-> shikimate + NAD(+) | intracellular | 1.1.1.-, 1.1.1.25, 1.1.1.282 | RM11_0003 | -
MNXR4842_i: ATP:shikimate 3-phosphotransferase | H(+) + 3-phosphoshikimate + ADP <-> ATP + shikimate | intracellular | 2.7.1.71 | RM11_1222 | -
MNXR59365_i: Shikimate:pyrroloquinoline-quinone 3-oxidoreductase | 3-Dehydroshikimate + pyrroloquinoline quinol(3-) <-> pyrroloquinoline quinone + shikimate | intracellular | 1.1.5.8, 1.1.99.25 | RM11_0003 | -
MNXR10200_i: L-Phenylalanine:oxygen oxidoreductase (deaminating) | H2O + dioxygen + L-phenylalanine <-> NH4(+) + keto-phenylpyruvate + hydrogen peroxide | intracellular | 1.4.3.2 | RM11_0874 | -
MNXR14134_i: L-Tyrosine:oxygen oxidoreductase (deaminating) | H(+) + H2O + dioxygen + L-tyrosine zwitterion <-> H(+) + NH4(+) + 3-(4-hydroxyphenyl)pyruvate + hydrogen peroxide | intracellular | 1.4.3.2 | RM11_0874 | -
MNXR18726_i: L-tyrosine:pyruvate aminotransferase | pyruvate + L-tyrosine zwitterion <-> 3-(4-hydroxyphenyl)pyruvate + L-alanine zwitterion | intracellular | 2.6.1.58 | RM11_0874 | -
MNXR8072_i: L-phenylalanine:pyruvate aminotransferase | pyruvate + L-phenylalanine <-> keto-phenylpyruvate + L-alanine zwitterion | intracellular | 2.6.1.58 | RM11_0874 | -
MNXR32168_i: L-Phenylalanine:2-oxoglutarate aminotransferase | 2-oxoglutarate + L-phenylalanine <-> keto-phenylpyruvate + L-glutamate | intracellular | 2.6.1.1, 2.6.1.24, 2.6.1.42, 2.6.1.5, 2.6.1.57, 2.6.1.58, 2.6.1.60, 2.6.1.7, 2.6.1.9 | RM11_0874 | -
MNXR55233_i: 3-Dehydroquinate hydro-lyase | H2O + 3-Dehydroshikimate <-> (-)-3-dehydroquinate | intracellular | 4.2.1.10 | RM11_0107 | -

Genes: RM11_0642, RM11_0337, RM11_1189, RM11_1208, RM11_0084, RM11_1222, RM11_0003, RM11_0107, RM11_1223, RM11_0874